4-nitrotoluene degradation I in an organism or community that the file does not name
Subsystem of GCA_036503815.1 (dienerlab/2026_strain_course), a genome-scale metabolic model of an organism or community that the file does not name. It holds 5 reactions and 8 genes.

1. Benzaldehyde:NAD+ oxidoreductase (rxn01032_c0), EC 1.2.1.29
   H2O + NAD + Benzaldehyde <=> 2 H+ + NADH + Benzoate  (cytosol)
   Genes: AP027764_1_1132 or AP027764_1_2346 or AP027764_1_2454 or AP027764_1_2478 or AP027764_1_2542 or AP027764_1_3505
   KEGG R01419, R01486; MetaNetX MNXR96365

2. Gentisate aldehyde:NAD+ oxidoreductase (rxn01918_c0), EC 1.2.1.29
   H2O + NAD + Gentisate aldehyde <=> 2 H+ + NADH + Gentisate  (cytosol)
   Genes: AP027764_1_1132 or AP027764_1_2346 or AP027764_1_2454 or AP027764_1_2478 or AP027764_1_2542 or AP027764_1_3505
   KEGG R02655; MetaNetX MNXR105348

3. 4-Hydroxyphenylacetaldehyde:NAD+ oxidoreductase (rxn01943_c0), EC 1.2.1.5
   H2O + NAD + 4-Hydroxyphenylacetaldehyde <=> 2 H+ + NADH + 4-Hydroxyphenylacetate  (cytosol)
   Genes: AP027764_1_1132 or AP027764_1_2346 or AP027764_1_2454 or AP027764_1_2478 or AP027764_1_2542 or AP027764_1_3505
   MetaNetX MNXR95004

4. 3,4-Dihydroxyphenylacetaldehyde:NAD+ oxidoreductase (rxn02364_c0), EC 1.2.1.3
   H2O + NAD + Protocatechuatealdehyde <=> 2 H+ + NADH + Homoprotocatechuate  (cytosol)
   Genes: AP027764_1_1132 or AP027764_1_131 or AP027764_1_2346 or AP027764_1_2454 or AP027764_1_2478 or AP027764_1_2542 or AP027764_1_2605 or AP027764_1_3505
   KEGG R03300; MetaNetX MNXR94831

5. p-cumic aldehyde:NAD+ oxidoreductase (rxn03550_c0), EC 1.2.1.29
   H2O + NAD + Cuminaldehyde <=> 2 H+ + NADH + p-Cumate  (cytosol)
   Genes: AP027764_1_1132 or AP027764_1_2346 or AP027764_1_2454 or AP027764_1_2478 or AP027764_1_2542 or AP027764_1_3505
   KEGG R05235; MetaNetX MNXR109411

Genes: AP027764_1_1132, AP027764_1_2346, AP027764_1_2454, AP027764_1_2478, AP027764_1_2542, AP027764_1_3505, AP027764_1_131, AP027764_1_2605